Steroid biosynthesis in Saccharomyces cerevisiae S288C
Subsystem of Model Exported from COBRA Toolbox (hongzhonglu/yeast_GEM_multi_omics_analysis), a genome-scale metabolic model of Saccharomyces cerevisiae S288C. It holds 19 reactions and 14 genes.

1. acyl-CoA:sterol acyltransferase (oleoyl-CoA:ergosterol), ER membrane (r_0127)
   oleoyl-CoA + ergosterol -> CoA + ergosteryl oleate  (cytoplasm)
   Genes: ARE1 or ARE2
   Note: rxnDirection curated (PR #227)

2. C-s24 sterol reductase (r_0244)
   ergosta-5,7,22,24(28)-tetraen-3beta-ol + H+ + NADPH -> ergosterol + NADP(+)  (cytoplasm)
   Genes: ERG4

3. lanosterol synthase (r_0698)
   (S)-2,3-epoxysqualene -> lanosterol  (cytoplasm)
   Genes: ERG7

4. cytochrome P450 lanosterol 14-alpha-demethylase (NADP) (r_0317)
   2 H+ + lanosterol + 3 NADPH + 3 oxygen -> 4,4-dimethyl-5alpha-cholesta-8,14,24-trien-3beta-ol + formate + 4 H2O + 3 NADP(+)  (cytoplasm)
   Genes: ERG11 and NCP1

5. C-14 sterol reductase (r_0231)
   4,4-dimethyl-5alpha-cholesta-8,14,24-trien-3beta-ol + H+ + NADPH -> 14-demethyllanosterol + NADP(+)  (cytoplasm)
   Genes: ERG24

6. C-4 sterol methyl oxidase (4,4-dimethylzymosterol) (r_0241)
   14-demethyllanosterol + 5 H+ + 3 oxygen + 6 Ferrocytochrome b5 -> 4beta-methylzymosterol-4alpha-carboxylic acid + 4 H2O + 6 Ferricytochrome b5  (cytoplasm)
   Genes: ERG25
   Note: model.S(601,217) curated (PR #222)

7. C-3 sterol dehydrogenase (4-methylzymosterol) (r_0235)
   4beta-methylzymosterol-4alpha-carboxylic acid + NAD -> 3-dehydro-4-methylzymosterol + CO2 + NADH  (cytoplasm)
   Genes: ERG26
   Note: model.S(601,211) curated (PR #222)

8. C-3 sterol keto reductase (4-methylzymosterol) (r_0236)
   3-dehydro-4-methylzymosterol + H+ + NADPH -> 4alpha-methylzymosterol + NADP(+)  (cytoplasm)
   Genes: ERG27

9. C-4 methyl sterol oxidase (r_0238)
   4alpha-methylzymosterol + H+ + NADPH + oxygen -> H2O + NADP(+) + zymosterol intermediate 1a  (cytoplasm)
   Genes: ERG25

10. C-3 sterol dehydrogenase (r_0234)
   NADP(+) + zymosterol intermediate 1c -> CO2 + NADPH + zymosterol intermediate 2  (cytoplasm)
   Genes: ERG26
   Note: model.S(601,210) curated (PR #222)

11. C-3 sterol keto reductase (zymosterol) (r_0237)
   H+ + NADPH + zymosterol intermediate 2 -> NADP(+) + zymosterol  (cytoplasm)
   Genes: ERG27

12. S-adenosyl-methionine delta-24-sterol-c-methyltransferase (r_0986)
   S-adenosyl-L-methionine + zymosterol -> fecosterol + H+ + S-adenosyl-L-homocysteine  (cytoplasm)
   Genes: ERG6

13. C-8 sterol isomerase (r_0243)
   fecosterol -> episterol  (cytoplasm)
   Genes: ERG2

14. cholestenol delta-isomerase, lumped reaction (r_1682)
   oxygen + S-adenosyl-L-methionine + zymosterol -> ergosta-5,7,22,24(28)-tetraen-3beta-ol + H+ + 2 H2O + S-adenosyl-L-homocysteine  (cytoplasm)

15. C-4 methyl sterol oxidase (r_0239)
   H+ + NADPH + oxygen + zymosterol intermediate 1a -> 2 H2O + NADP(+) + zymosterol intermediate 1b  (cytoplasm)
   Genes: ERG25

16. C-4 methyl sterol oxidase (r_0240)
   NADPH + oxygen + zymosterol intermediate 1b -> H2O + NADP(+) + zymosterol intermediate 1c  (cytoplasm)
   Genes: ERG25
   Note: model.S(601,216) curated (PR #222)

17. squalene epoxidase (NAD) (r_1010)
   H+ + NADH + oxygen + squalene -> (S)-2,3-epoxysqualene + H2O + NAD  (cytoplasm)
   Genes: ERG1

18. squalene epoxidase (NADP) (r_1011)
   H+ + NADPH + oxygen + squalene -> (S)-2,3-epoxysqualene + H2O + NADP(+)  (cytoplasm)
   Genes: ERG1

19. squalene synthase (r_1012)
   2 farnesyl diphosphate + H+ + NADPH -> 2 diphosphate + NADP(+) + squalene  (cytoplasm)
   Genes: ERG9

Genes: ARE1, ARE2, ERG24, ERG26, ERG27, ERG25, ERG2, ERG4, ERG11, NCP1, ERG7, ERG6, ERG1, ERG9